One subsystem of L_lactis_310 (DriesClose/Validation-PaRMMoSaHN), a genome-scale metabolic model of an organism or community that the file does not name: 10 reactions and 6 genes.

reaction | equation | compartment | EC | gene rule | PMID
(2R,3S)-3-methylmalate:NAD+ oxidoreductase | NAD + D-erythro-3-Methylmalate => CO2 + NADH + 2-Oxobutyrate | cytosol | 1.1.1.85 | MAHDIM_03780 or MAHDIM_06870 | -
L-Leucine:2-oxoglutarate aminotransferase | 2-Oxoglutarate + L-Leucine <=> L-Glutamate + 4MOP | cytosol | 2.6.1.42 | MAHDIM_07335 | -
L-Valine:2-oxoglutarate aminotransferase | 2-Oxoglutarate + L-Valine <=> L-Glutamate + 3-Methyl-2-oxobutanoate | cytosol | 2.6.1.42 | MAHDIM_07335 | -
L-Isoleucine:2-oxoglutarate aminotransferase | 2-Oxoglutarate + L-Isoleucine <=> L-Glutamate + 3MOP | cytosol | 2.6.1.42 | MAHDIM_07335 | -
acetyl-CoA:3-methyl-2-oxobutanoate C-acetyltransferase (thioester-hydrolysing, carboxymethyl-forming) | H2O + Acetyl-CoA + 3-Methyl-2-oxobutanoate => H+ + CoA + 2-Isopropylmalate | cytosol | 2.3.3.13, 4.1.3.12 | MAHDIM_06865 | -
2-Isopropylmalate hydro-lyase | 2-Isopropylmalate <=> H2O + 2-Isopropylmaleate | cytosol | 4.2.1.33 | MAHDIM_06875 and MAHDIM_06880 | -
3-Isopropylmalate hydro-lyase | 3-Isopropylmalate <=> H2O + 2-Isopropylmaleate | cytosol | 4.2.1.33 | MAHDIM_06875 and MAHDIM_06880 | -
3-isopropylmalate dehydratase | 2-Isopropylmalate <=> 3-Isopropylmalate | cytosol | 4.2.1.33 | MAHDIM_06875 and MAHDIM_06880 | -
3-Isopropylmalate:NAD+ oxidoreductase | NAD + 3-Isopropylmalate <=> H+ + NADH + 2-isopropyl-3-oxosuccinate | cytosol | 1.1.1.85 | MAHDIM_03780 or MAHDIM_06870 | -
3-isopropylmalate dehydrogenase | NAD + 3-Isopropylmalate => CO2 + NADH + 4MOP | cytosol | 1.1.1.85 | MAHDIM_03780 or MAHDIM_06870 | -

Genes: MAHDIM_03780, MAHDIM_06870, MAHDIM_07335, MAHDIM_06865, MAHDIM_06875, MAHDIM_06880

Subsystem: L-leucine biosynthesis